Nucleotides and nucleic acids in an organism or community that the file does not name
Subsystem of SRR9205633.asm1 (Gibbons-Lab/2021_microbiome_course_data), a genome-scale metabolic model of an organism or community that the file does not name. It holds 7 reactions and 4 genes.
The model file names no subsystems; reactions are grouped by the subsystem or pathway that their identifiers have in BiGG, VMH, KEGG or MetaCyc, so a group may be only a fragment of its pathway.

1. 3  nucleotidase  3  AMP, EC 3.1.3.6
   3 AMP + H2O <=> Adenosine + Phosphate  (cytosol)
   Genes: k141_15_587

2. 3  nucleotidase  3  UMP, EC 3.1.3.6
   3 UMP + H2O <=> Phosphate + Uridine  (cytosol)
   Genes: k141_15_587 or k141_36_65

3. 3  nucleotidase  3  cMP, EC 3.1.3.6
   3 CMP + H2O <=> Cytidine + Phosphate  (cytosol)
   Genes: k141_15_587 or k141_36_65

4. 3  nucleotidase  guanosine 3  phosphate, EC 3.1.3.6
   Guanosine 3 phosphate + H2O <=> Guanosine + Phosphate  (cytosol)
   Genes: k141_15_587 or k141_36_65

5. Deoxycytidine kinase, EC 2.7.1.145, 2.7.1.213, 2.7.1.74
   ATP + Deoxycytidine => ADP + DCMP + H+  (cytosol)
   Genes: k141_36_270

6. Phosphoribosylformylglycinamidine synthase, EC 6.3.5.3
   ATP + N2-Formyl-N1-(5-phospho-D-ribosyl)glycinamide + L-Glutamine + H2O => ADP + 2-(Formamido)-N1-(5-phospho-D-ribosyl)acetamidine + L-Glutamate + 2 H+ + Phosphate  (cytosol)
   Genes: k141_36_392

7. Uricase, EC 1.7.3.3
   2 H2O + O2 + Urate => Allantoin + CO2 + Hydrogen peroxide  (cytosol)